Phenylalanine metabolism in Streptococcus agalactiae BSU108
Subsystem of AGORA2 Streptococcus agalactiae BSU108, a genome-scale metabolic model of Streptococcus agalactiae BSU108, version 2.01. It holds 12 reactions and 17 genes.

1. 3-deoxy-D-arabino-heptulosonate 7-phosphate synthetase, EC 4.1.2.15
   D-Erythrose 4-phosphate + H2O + Phosphoenolpyruvate → 2-Dehydro-3-deoxy-D-arabino-heptonate 7-phosphate + phosphate  (cytosol)
   Genes: unknown genes and SAG0109_RS116910
   MetaNetX MNXR1486

2. 3-dehydroquinate synthase, EC 4.2.3.4
   2-Dehydro-3-deoxy-D-arabino-heptonate 7-phosphate → 3-Dehydroquinate + phosphate  (cytosol)
   Genes: aroB or SAG0109_RS119145
   MetaNetX MNXR1594

3. 3-dehydroquinate dehydratase, irreversible, EC 4.2.1.10
   3-Dehydroquinate → 3-Dehydroshikimate + H2O  (cytosol)
   Genes: SAG0109_RS119140 or WP_000589158.1
   MetaNetX MNXR55233

4. shikimate dehydrogenase, EC 1.1.1.25
   3-Dehydroshikimate + H+ + NADPH ⇌ NADP+ + Shikimate  (cytosol)
   Genes: SAG0109_RS116880 or aroE
   MetaNetX MNXR55917

5. shikimate kinase, EC 2.7.1.71
   ATP + Shikimate → ADP + H+ + Shikimate 5-phosphate  (cytosol)
   Genes: 1154833.3.1898_1.peg
   MetaNetX MNXR4842

6. 3-phosphoshikimate 1-carboxyvinyltransferase, EC 2.5.1.19
   Phosphoenolpyruvate + Shikimate 5-phosphate ⇌ 5-O-(1-Carboxyvinyl)-3-phosphoshikimate + phosphate  (cytosol)
   Genes: 1154833.3.1899.peg
   MetaNetX MNXR4464

7. chorismate synthase, EC 4.2.3.5
   5-O-(1-Carboxyvinyl)-3-phosphoshikimate → chorismate + phosphate  (cytosol)
   Genes: 1154833.3.417_9.peg
   MetaNetX MNXR1160

8. chorismate mutase, EC 5.4.99.5
   chorismate → Prephenate  (cytosol)
   Genes: 1154833.3.1530_10.peg or 1154833.3.1945_10.peg
   MetaNetX MNXR1159

9. L-arogenate:2-oxoglutarate aminotransferase, EC 2.6.1.57
   L-Arogenate + Oxaloacetate ⇌ L-aspartate + Prephenate  (cytosol)
   Genes: 1154833.3.1959_21.peg or 1154833.3.503_18.peg
   MetaNetX MNXR8691

10. 3,4-Dihydroxy-L-phenylalanine:2-oxoglutarate aminotransferase
   2 L-dopa + 2 2-Oxoglutarate ⇌ 2 3-(4-hydroxyphenyl)pyruvate + 2 L-glutamate + O2  (cytosol)
   Genes: serC

11. Phenylalanine Transaminase, EC 2.6.1.1, 2.6.1.42, 2.6.1.5, 2.6.1.57, 2.6.1.58, 2.6.1.9
   2-Oxoglutarate + L-phenylalanine ⇌ L-glutamate + keto-phenylpyruvate  (cytosol)
   Genes: 1154833.3.1959_21.peg or 1154833.3.503_18.peg
   Rhea 25155; KEGG R00694; MetaNetX MNXR102631

12. L-Phenylalanine Carboxy-Lyase, EC 4.1.1.28, 4.1.1.53
   H+ + L-phenylalanine → CO2 + 2-phenylethanamine  (cytosol)
   Genes: ppc or SAG0109_RS112670
   Rhea 19720; KEGG R00699; MetaNetX MNXR102650